One carbon pool by folate in an organism or community that the file does not name
Subsystem of model_Cauris2020 (icakin/Candidas), a genome-scale metabolic model of an organism or community that the file does not name. It holds 24 reactions and 25 genes.

1. 5-Methyltetrahydrofolate + NAD+ <=> 5,10-Methylenetetrahydrofolate + NADH + H+, EC 1.5.1.20
   C00003_NAD+ + C00440_5-Methyltetrahydrofolate <-> C00143_5,10-Methylenetetrahydrofolate + C00004_NADH + C00080_H+  (cytoplasmic)
   Genes: XP_085453236.1 or XP_085455411.1
   KEGG R07168

2. 5,10-Methylenetetrahydrofolate + NAD+ <=> 5,10-Methenyltetrahydrofolate + NADH, EC 1.5.1.15
   C00143_5,10-Methylenetetrahydrofolate + C00003_NAD+ <-> C00004_NADH + C00445_5,10-Methenyltetrahydrofolate  (cytoplasmic)
   Genes: XP_085450790.1
   KEGG R01218

3. 5'-Phosphoribosylglycinamide + 5,10-Methenyltetrahydrofolate + H2O <=> 5'-Phosphoribosyl-N-formylglycinamide + Tetrahydrofolate, EC 2.1.2.2
   C03838_5'-Phosphoribosylglycinamide + C00445_5,10-Methenyltetrahydrofolate + C00001 <-> C00101_Tetrahydrofolate + C04376_5'-Phosphoribosyl-N-formylglycinamide + C00080_H+  (cytoplasmic)
   Genes: XP_085454477.1
   KEGG R04326

4. NADP+ + Dihydrofolate <=> NADPH + Folate + H+, EC 1.5.1.3
   C00415_Dihydrofolate + C00006_NADP+ <-> C00005_NADPH + C00080_H+ + C00504_Folate  (cytoplasmic)
   Genes: XP_085453666.1
   KEGG R02236

5. 5-Methyltetrahydrofolate + NADP+ <=> 5,10-Methylenetetrahydrofolate + NADPH + H+, EC 2.1.2.7
   C00006_NADP+ + C00440_5-Methyltetrahydrofolate <-> C00005_NADPH + C00143_5,10-Methylenetetrahydrofolate + C00080_H+  (cytoplasmic)
   Genes: XP_085453236.1
   KEGG R01224

6. Folinic acid <=> 5,10-Methenyltetrahydrofolate + H2O, EC 2.1.2.10
   C03479_Folinic acid + C00080_H+ <-> C00445_5,10-Methenyltetrahydrofolate + C00001  (cytoplasmic)
   Genes: XP_085452398.1
   KEGG R02300

7. 5,10-Methylenetetrahydrofolate + Glycine + H2O <=> Tetrahydrofolate + L-Serine, EC 2.1.2.1
   C00037_Glycine + C00143_5,10-Methylenetetrahydrofolate + C00001 <-> C00101_Tetrahydrofolate + C00065_L-Serine  (cytoplasmic)
   Genes: XP_085451796.1 or XP_085455458.1
   KEGG R00945

8. 10-Formyltetrahydrofolate + 5'-Phosphoribosylglycinamide <=> Tetrahydrofolate + 5'-Phosphoribosyl-N-formylglycinamide, EC 2.1.2.2
   C03838_5'-Phosphoribosylglycinamide + C00234_10-Formyltetrahydrofolate <-> C00101_Tetrahydrofolate + C04376_5'-Phosphoribosyl-N-formylglycinamide  (cytoplasmic)
   Genes: XP_085454477.1
   KEGG R04325

9. Tetrahydrofolate + Formate + ATP <=> ADP + Orthophosphate + 10-Formyltetrahydrofolate, EC 6.3.4.3
   C00101_Tetrahydrofolate + C00058_Formate + C00002_ATP <-> C00008_ADP + C00009_Orthophosphate + C00234_10-Formyltetrahydrofolate  (cytoplasmic)
   Genes: XP_085451695.1 or XP_085454386.1
   KEGG R00943

10. 10-Formyltetrahydrofolate + 1-(5'-Phosphoribosyl)-5-amino-4-imidazolecarboxamide <=> Tetrahydrofolate + 1-(5'-Phosphoribosyl)-5-formamido-4-imidazolecarboxamide, EC 2.1.2.3
   C00234_10-Formyltetrahydrofolate + C04677_1-(5'-Phosphoribosyl)-5-amino-4-imidazolecarboxamide <-> C00101_Tetrahydrofolate + C04734_1-(5'-Phosphoribosyl)-5-formamido-4-imidazolecarboxamide  (cytoplasmic)
   Genes: XP_085454176.1
   KEGG R04560

11. [Protein]-S8-aminomethyldihydrolipoyllysine + Tetrahydrofolate => Dihydrolipoylprotein + 5,10-Methylenetetrahydrofolate + Ammonia, EC 2.1.2.10
   C00101_Tetrahydrofolate + C01242_[Protein]-S8-aminomethyldihydrolipoyllysine -> C00014_Ammonia + C00143_5,10-Methylenetetrahydrofolate + C02972_Dihydrolipoylprotein  (cytoplasmic)
   Genes: XP_085452398.1
   KEGG R04125

12. dUMP + 5,10-Methylenetetrahydrofolate <=> Dihydrofolate + dTMP, EC 2.1.1.45
   C00143_5,10-Methylenetetrahydrofolate + C00365_dUMP <-> C00415_Dihydrofolate + C00364_dTMP  (cytoplasmic)
   Genes: XP_085451593.1
   KEGG R02101

13. 5-Methyltetrahydrofolate + L-Homocysteine <=> Tetrahydrofolate + L-Methionine, EC 2.1.1.13
   C00155_L-Homocysteine + C00440_5-Methyltetrahydrofolate <-> C00101_Tetrahydrofolate + C00073_L-Methionine  (cytoplasmic)
   Genes: XP_085452032.1 or XP_085452734.1 or XP_085452745.1 or XP_085453159.1 or XP_085453181.1 or XP_085453724.1 or XP_085454129.1 or XP_085454277.1 or XP_085454330.1 or XP_085454636.1 or XP_085454643.1 or XP_085454829.1 or XP_085455431.1
   KEGG R00946

14. 5-Methyltetrahydrofolate + NAD+ <=> 5,10-Methylenetetrahydrofolate + NADH + H+, EC 1.5.1.20
   C00440_5-Methyltetrahydrofolate + C00003_NAD+ <-> C00080_H+ + C00143_5,10-Methylenetetrahydrofolate + C00004_NADH  (mitochondria)
   Genes: XP_085453236.1 or XP_085455411.1
   KEGG R07168

15. Tetrahydrofolate + 2 NAD+ <=> Folate + 2 NADH + 2 H+, EC 1.5.1.3
   2 C00003_NAD+ + C00101_Tetrahydrofolate <-> C00504_Folate + 2 C00080_H+ + 2 C00004_NADH  (mitochondria)
   Genes: XP_085453666.1
   KEGG R00937

16. Dihydrofolate + NAD+ <=> Folate + NADH + H+, EC 1.5.1.3
   C00415_Dihydrofolate + C00003_NAD+ <-> C00504_Folate + C00080_H+ + C00004_NADH  (mitochondria)
   Genes: XP_085453666.1
   KEGG R02235

17. Tetrahydrofolate + NAD+ <=> Dihydrofolate + NADH + H+, EC 1.2.1.27
   C00003_NAD+ + C00101_Tetrahydrofolate <-> C00415_Dihydrofolate + C00080_H+ + C00004_NADH  (mitochondria)
   Genes: XP_085453666.1
   KEGG R00936

18. Tetrahydrofolate + NADP+ <=> Dihydrofolate + NADPH + H+, EC 1.5.1.3
   C00006_NADP+ + C00101_Tetrahydrofolate <-> C00415_Dihydrofolate + C00005_NADPH + C00080_H+  (mitochondria)
   Genes: XP_085453666.1
   KEGG R00939

19. 5,10-Methylenetetrahydrofolate + NADP+ <=> 5,10-Methenyltetrahydrofolate + NADPH, EC 1.5.1.5
   C00006_NADP+ + C00143_5,10-Methylenetetrahydrofolate <-> C00005_NADPH + C00445_5,10-Methenyltetrahydrofolate  (mitochondria)
   Genes: XP_085451695.1 or XP_085454386.1
   KEGG R01220

20. Tetrahydrofolate + 2 NADP+ <=> Folate + 2 NADPH + 2 H+, EC 1.5.1.3
   2 C00006_NADP+ + C00101_Tetrahydrofolate <-> 2 C00005_NADPH + C00504_Folate + 2 C00080_H+  (mitochondria)
   Genes: XP_085453666.1
   KEGG R00940

21. NADP+ + Dihydrofolate <=> NADPH + Folate + H+, EC 1.5.1.3
   C00415_Dihydrofolate + C00006_NADP+ <-> C00005_NADPH + C00504_Folate + C00080_H+  (mitochondria)
   Genes: XP_085453666.1
   KEGG R02236

22. 5,10-Methenyltetrahydrofolate + H2O <=> 10-Formyltetrahydrofolate + H+, EC 3.5.4.9
   C00001 + C00445_5,10-Methenyltetrahydrofolate <-> C00080_H+ + C00234_10-Formyltetrahydrofolate  (mitochondria)
   Genes: XP_085451695.1 or XP_085454386.1
   KEGG R01655

23. 5,10-Methylenetetrahydrofolate + Glycine + H2O <=> Tetrahydrofolate + L-Serine, EC 2.1.2.1
   C00037_Glycine + C00001 + C00143_5,10-Methylenetetrahydrofolate <-> C00065_L-Serine + C00101_Tetrahydrofolate  (mitochondria)
   Genes: XP_085451796.1 or XP_085455458.1
   KEGG R00945

24. [Protein]-S8-aminomethyldihydrolipoyllysine + Tetrahydrofolate => Dihydrolipoylprotein + 5,10-Methylenetetrahydrofolate + Ammonia, EC 2.1.2.10
   C01242_[Protein]-S8-aminomethyldihydrolipoyllysine + C00101_Tetrahydrofolate -> C02972_Dihydrolipoylprotein + C00143_5,10-Methylenetetrahydrofolate + C00014_Ammonia  (mitochondria)
   Genes: XP_085452398.1
   KEGG R04125

Genes: XP_085451695.1, XP_085454386.1, XP_085453666.1, XP_085451593.1, XP_085454477.1, XP_085451796.1, XP_085455458.1, XP_085453236.1, XP_085455411.1, XP_085452398.1, XP_085450790.1, XP_085452032.1, XP_085452734.1, XP_085452745.1, XP_085453159.1, XP_085453181.1, XP_085453724.1, XP_085454129.1, XP_085454277.1, XP_085454330.1, XP_085454636.1, XP_085454643.1, XP_085454829.1, XP_085455431.1, XP_085454176.1